Cardiolipin Biosynthesis CL(20:5(5Z,8Z,11Z,14Z,17Z)/22:6(4Z,7Z,10Z,13Z,16Z,19Z)/18:4(6Z,9Z,12Z,15Z)/22:6(4Z,7Z,10Z,13Z,16Z,19Z)) (SMP0287425)

Organism: Homo sapiens
Category: Metabolite Pathway / Metabolic

Description:
Cardiolipin (CL) is an important component of the inner mitochondrial membrane where it constitutes about 20% of the total lipid composition. It is essential for the optimal function of numerous enzymes that are involved in mitochondrial energy metabolism (Wikipedia). Cardiolipin biosynthesis occurs mainly in the mitochondria, but there also exists an alternative synthesis route for CDP-diacylglycerol that takes place in the endoplasmic reticulum. This second route may supplement this pathway. All membrane-localized enzymes are coloured dark green in the image. First, dihydroxyacetone phosphate (or glycerone phosphate) from glycolysis is used by the cytosolic enzyme glycerol-3-phosphate dehydrogenase [NAD(+)] to synthesize sn-glycerol 3-phosphate. Second, the mitochondrial outer membrane enzyme glycerol-3-phosphate acyltransferase esterifies an acyl-group to the sn-1 position of sn-glycerol 3-phosphate to form 1-acyl-sn-glycerol 3-phosphate (lysophosphatidic acid or LPA). Third, the enzyme 1-acyl-sn-glycerol-3-phosphate acyltransferase converts LPA into phosphatidic acid (PA or 1,2-diacyl-sn-glycerol 3-phosphate) by esterifying an acyl-group to the sn-2 position of the glycerol backbone. PA is then transferred to the inner mitochondrial membrane to continue cardiolipin synthesis. Fourth, magnesium-dependent phosphatidate cytidylyltransferase catalyzes the conversion of PA into CDP-diacylglycerol. Fifth, CDP-diacylglycerol--glycerol-3-phosphate 3-phosphatidyltransferase synthesizes phosphatidylglycerophosphate (PGP). Sixth, phosphatidylglycerophosphatase and protein-tyrosine phosphatase dephosphorylates PGP to form phosphatidylglycerol (PG). Last, cardiolipin synthase catalyzes the synthesis of cardiolipin by transferring a phosphatidyl group from a second CDP-diacylglycerol to PG. It requires a divalent metal cation cofactor.

Reactions among these elements:
1. Dihydroxyacetone phosphate + NADH => Glycerol 3-phosphate + NAD; catalyst: Glycerol-3-phosphate dehydrogenase [NAD(+)], cytoplasmic (GPD1)
2. Eicosapentaenoyl-CoA + Glycerol 3-phosphate => Coenzyme A + LysoPA(20:5(5Z,8Z,11Z,14Z,17Z)/0:0); catalyst: Glycerol-3-phosphate acyltransferase (GPAM)
3. LysoPA(20:5(5Z,8Z,11Z,14Z,17Z)/0:0) + Docosahexaenoyl-CoA => Coenzyme A + PA(20:5(5Z,8Z,11Z,14Z,17Z)/22:6(4Z,7Z,10Z,13Z,16Z,19Z)); catalyst: 1-Acyl-sn-glycerol-3-phosphate acyltransferase epsilon

Proteins:
Glycerol-3-phosphate dehydrogenase [NAD(+)], cytoplasmic (GPD1, P21695); 1-Acyl-sn-glycerol-3-phosphate acyltransferase epsilon (AGPAT5, Q9NUQ2); Phosphatidate cytidylyltransferase 2 (CDS2, O95674); CDP-diacylglycerol--glycerol-3-phosphate 3-phosphatidyltransferase, mitochondrial (PGS1, Q32NB8); Phosphatidylglycerophosphatase and protein-tyrosine phosphatase 1 (PTPMT1, Q8WUK0); Cardiolipin synthase (CRLS1, Q9UJA2); Glycerol-3-phosphate acyltransferase

Genes in the diagram:
GPAM

Metabolites:
Coenzyme A; Cytidine monophosphate; Cytidine triphosphate; Dihydroxyacetone phosphate; Docosahexaenoyl-CoA; Eicosapentaenoyl-CoA; Glycerol 3-phosphate; Hydrogen Ion; LysoPA(20:5(5Z,8Z,11Z,14Z,17Z)/0:0); NAD; NADH; PA(20:5(5Z,8Z,11Z,14Z,17Z)/22:6(4Z,7Z,10Z,13Z,16Z,19Z)); PG(16:0/16:0); Phosphate; Pyrophosphate; Water

References:
PMID 16678169, PMID 21173190, PMID 22409430, PMID 16460752, PMID 24549054, PMID 7772607, PMID 14702039, PMID 17974005